One subsystem of AGORA2 Salmonella enterica subsp enterica serovar Agona str 26 F 98, a genome-scale metabolic model of Salmonella enterica subsp enterica serovar Agona str 26 F 98, version 2.01: 15 reactions and 23 genes.

- 5-amino-1-(5-phospho-D-ribosyl)imidazole + H2O => 4-Amino-5-hydroxymethyl-2-methylpyrimidine + glycolaldehyde + 0.5 O2 + phosphate in the cytosol. 4-amino-5-hydroxymethyl-2-methylpyrimidine synthetase, encoded by SA26_RS25815.
- 4-Amino-5-hydroxymethyl-2-methylpyrimidine + ATP => 4-Amino-2-methyl-5-phosphomethylpyrimidine + ADP + H+ in the cytosol. hydroxymethylpyrimidine kinase (ATP) (EC 2.7.1.49), encoded by SA26_RS17050.
- 4-Amino-2-methyl-5-phosphomethylpyrimidine + ATP => 2-Methyl-4-amino-5-hydroxymethylpyrimidine diphosphate + ADP in the cytosol. phosphomethylpyrimidine kinase (EC 2.7.4.7), encoded by 1265681.3.2161_18.peg.
- 2-Methyl-4-amino-5-hydroxymethylpyrimidine diphosphate + 4-Methyl-5-(2-phosphoethyl)-thiazole + H+ => Diphosphate + Thiamin monophosphate in the cytosol. thiamine-phosphate diphosphorylase (EC 2.5.1.3), encoded by SA26_RS25810.
- H2O + Thiamin monophosphate => phosphate + Thiamin in the cytosol. Thiamin Phosphatase (EC 3.1.3.1, 3.1.3.100, 3.1.3.2), encoded by WP_000830109.1.
- ATP + Thiamin => ADP + H+ + Thiamin monophosphate in the cytosol. thiamine kinase (EC 2.7.1.89), encoded by (WP_001257320.1 or SA26_RS10390) or WP_001030540.1.
- ATP + Thiamin monophosphate => ADP + Thiamine diphosphate in the cytosol. thiamine-phosphate kinase (EC 2.7.4.16), encoded by WP_000752134.1 or SA26_RS22425.
- 2-Methyl-4-amino-5-hydroxymethylpyrimidine diphosphate + 4-Methyl-5-[2-(phosphonooxy)ethyl]-1,3-thiazole-2-carboxylate + 2 H+ <=> CO2 + Diphosphate + Thiamin monophosphate in the cytosol. Thiamine-phosphate diphosphorylase, encoded by 1265681.3.4121_5.peg.
- H2O + Thiamin => 4-Amino-5-hydroxymethyl-2-methylpyrimidine + 4-Methyl-5-(2-hydroxyethyl)-thiazole + H+ in the cytosol. thiaminase (EC 3.5.99.2), encoded by WP_001237059.1 or SA26_RS28110.
- 4-Methyl-5-(2-hydroxyethyl)-thiazole + ATP => 4-Methyl-5-(2-phosphoethyl)-thiazole + ADP + H+ in the cytosol. hydroxyethylthiazole kinase (EC 2.7.1.50), encoded by SA26_RS17045 or WP_001182167.1.
- 5-amino-1-(5-phospho-D-ribosyl)imidazole + H2O + NAD+ => 4-Amino-2-methyl-5-phosphomethylpyrimidine + 2 Formate + 3 H+ + NADH in the cytosol. 4-amino-2-methyl-5-phosphomethylpyrimidine synthetase, no gene assigned.
- 5-amino-1-(5-phospho-D-ribosyl)imidazole + S-Adenosyl-L-methionine => 4-Amino-2-methyl-5-phosphomethylpyrimidine + carbon monoxide + 5-Deoxyadenosine + Formate + 2 H+ + L-methionine in the cytosol. 4-amino-2-methyl-5-phosphomethylpyrimidine synthetase, encoded by 1265681.3.4122_16.peg.
- Adenylyl-[ThiS protein] + S-sulfanylcysteine-[IscS protein] + NADPH <=> AMP + HS-[IscS protein] + NADP+ + Thiocarboxy-[ThiS protein] in the cytosol. tRNA uracil 4-sulfurtransferase, encoded by 1265681.3.3264_21.peg.
- 1-deoxy-D-xylulose 5-phosphate + Iminoglycine + Thiocarboxy-[ThiS protein] <=> 2-[(2R,5Z)-2-Carboxy-4-methylthiazol-5(2H)-ylidene]ethyl phosphate + 2 H2O + H+ + [ThiS protein] in the cytosol. Thiazole synthase, encoded by 1265681.3.4118.peg.
- ATP + L-cysteine + 1-deoxy-D-xylulose 5-phosphate + L-tyrosine => 4-Hydroxy-benzyl alcohol + 4-Methyl-5-(2-phosphoethyl)-thiazole + L-alanine + AMP + CO2 + H2O + H+ + Diphosphate in the cytosol. thiazole phosphate synthesis, encoded by SA26_RS25805 and unknown gene and WP_000143862.1 and unknown gene and SA26_RS25795 and (WP_001166842.1 or SA26_RS25800).

Subsystem: Thiamine metabolism